Vitamin B12 metabolism in Lactobacillus crispatus MV 1A US
Subsystem of AGORA2 Lactobacillus crispatus MV 1A US, a genome-scale metabolic model of Lactobacillus crispatus MV 1A US, version 2.01. It holds 9 reactions and 3 genes.
Reactions are grouped by the subsystem they have in other AGORA2 strains.

1. Cobinamide adenyltransferase, EC 2.5.1.17
   ATP + Cobinamide + H+ <=> Adenosyl cobinamide + triphosphate(5-)  (cytoplasm)
   MetaNetX MNXR81868

2. adenosylcobinamide amidohydrolase, EC 3.5.1.90
   adenosyl-cobyric acid + 1-Aminopropan-2-ol <=> Adenosyl cobinamide + H2O  (cytoplasm)
   Genes: WP_005720005.1
   MetaNetX MNXR81558

3. Adenosyl cobinamide kinase, EC 2.7.1.156
   Adenosyl cobinamide + ATP => Adenosyl cobinamide phosphate + ADP + H+  (cytoplasm)
   MetaNetX MNXR81559

4. Adenosyl cobinamide phosphate guanyltransferase, EC 2.7.1.156
   Adenosyl cobinamide phosphate + GTP + H+ => Adenosine-GDP-cobinamide + Diphosphate  (cytoplasm)
   MetaNetX MNXR356

5. Adenosylcobalamin 5-phosphate synthase, EC 3.1.3.73
   Adenosine-GDP-cobinamide + N1-(alpha-D-ribosyl)-5,6-dimethylbenzimidazole => Adenosylcobalamin + GMP + H+  (cytoplasm)
   MetaNetX MNXR81563

6. Oxygen Independent coproporphyrinogen-III oxidase, EC 1.3.99.22
   2 S-Adenosyl-L-methionine + Coproporphyrinogen III => 2 CO2 + 2 5-Deoxyadenosine + 2 L-methionine + Protoporphyrinogen IX  (cytoplasm)
   MetaNetX MNXR1273

7. cob(I)yrinic acid a,c-diamide adenosyltransferase, EC 2.5.1.17
   ATP + Cob(I)yrinate a,c diamide + H+ => Adenosyl cobyrinate diamide + triphosphate(5-)  (cytoplasm)
   Genes: 575596.3.931_31.peg
   MetaNetX MNXR82082

8. adenosylcobyric acid synthase (glutamine-hydrolysing), EC 6.3.5.10
   Adenosyl cobyrinate diamide + 4 ATP + 4 L-glutamine + 4 H2O => adenosyl-cobyric acid + 4 ADP + 4 L-glutamate + 4 H+ + 4 phosphate  (cytoplasm)
   Genes: 575596.3.1065.peg
   MetaNetX MNXR81554

9. alpha-ribazole 5-phosphate phosphatase, EC 3.1.3.-
   N1-(5-Phospho-alpha-D-ribosyl)-5,6-dimethylbenzimidazole + H2O => phosphate + N1-(alpha-D-ribosyl)-5,6-dimethylbenzimidazole  (cytoplasm)
   MetaNetX MNXR4671

Genes: WP_005720005.1, 575596.3.1065.peg, 575596.3.931_31.peg